Organism: Bos taurus
Category: Metabolic

## Description
A triglyceride (TG, triacylglycerol, TAG, or triacylglyceride) is an ester derived from glycerol and three fatty acids. Triglycerides are the main constituents of body fat in humans and other animals, as well as vegetable fat. They are also present in the blood to enable the bidirectional transference of adipose fat and blood glucose from the liver, and are a major component of human skin oils (Wikipedia). De novo biosynthesis of triglycerides is also known as the phosphatidic acid pathway, and it is mainly associated with the liver and adipose tissue. All membrane-localized enzymes are coloured dark green in the image. First, dihydroxyacetone phosphate (or glycerone phosphate) from glycolysis is used by the cytosolic enzyme glycerol-3-phosphate dehydrogenase [NAD(+)] to synthesize sn-glycerol 3-phosphate. Second, the mitochondrial outer membrane enzyme glycerol-3-phosphate acyltransferase esterifies an acyl-group to the sn-1 position of sn-glycerol 3-phosphate to form 1-acyl-sn-glycerol 3-phosphate (lysophosphatidic acid or LPA). The next three steps are localized to the endoplasmic reticulum membrane. The enzyme 1-acyl-sn-glycerol-3-phosphate acyltransferase converts LPA into phosphatidic acid (1,2-diacyl-sn-glycerol 3-phosphate) by esterifying an acyl-group to the sn-2 position of the glycerol backbone. Next, magnesium-dependent phosphatidate phosphatase catalyzes the conversion of phosphatidic acid into diacylglycerol. Last, the enzyme diacylglycerol O-acyltransferase synthesizes triacylglycerol from diacylglycerol and a fatty acyl-CoA.

## Steps
1. NADH + Dihydroxyacetone phosphate + Hydrogen Ion => NAD + Glycerol 3-phosphate; enzyme: Glycerol-3-phosphate dehydrogenase [NAD(+)], cytoplasmic (GPD1)
2. Eicosatetraenoyl-CoA + Glycerol 3-phosphate => Coenzyme A + LPA(20:4(8Z,11Z,14Z,17Z)/0:0); enzyme: Dihydroxyacetone phosphate acyltransferase (GNPAT)
3. Transport: LPA(20:4(8Z,11Z,14Z,17Z)/0:0) [Mitochondrial Outer Membrane] => LPA(20:4(8Z,11Z,14Z,17Z)/0:0) [Endoplasmic Reticulum Membrane]
4. Nervonoyl-CoA + LPA(20:4(8Z,11Z,14Z,17Z)/0:0) => Coenzyme A + PA(20:4(8Z,11Z,14Z,17Z)/24:1(15Z)); enzyme: 1-acyl-sn-glycerol-3-phosphate acyltransferase alpha (AGPAT1)
5. Water + PA(20:4(8Z,11Z,14Z,17Z)/24:1(15Z)) => DG(20:4(8Z,11Z,14Z,17Z)/24:1(15Z)/0:0) + Phosphate; enzyme: Lipin 1 (LPIN1)
6. Nervonoyl-CoA + DG(20:4(8Z,11Z,14Z,17Z)/24:1(15Z)/0:0) => Coenzyme A + TG(20:4(8Z,11Z,14Z,17Z)/24:1(15Z)/24:1(15Z)); enzyme: Diacylglycerol O-acyltransferase 1 (DGAT1)

## Linked pathways
Glycolysis via Dihydroxyacetone phosphate

## Proteins
Glycerol-3-phosphate dehydrogenase [NAD(+)], cytoplasmic (GPD1, Q5EA88); Dihydroxyacetone phosphate acyltransferase (GNPAT, A4IF87); Lipin 1 (LPIN1, E1BPE8); Diacylglycerol O-acyltransferase 1 (DGAT1, Q8MK44); 1-acyl-sn-glycerol-3-phosphate acyltransferase alpha (AGPAT1, Q95JH2)

## Metabolites
Coenzyme A; DG(20:4(8Z,11Z,14Z,17Z)/24:1(15Z)/0:0); Dihydroxyacetone phosphate; Eicosatetraenoyl-CoA; Glycerol 3-phosphate; Hydrogen Ion; LPA(20:4(8Z,11Z,14Z,17Z)/0:0); NAD; NADH; Nervonoyl-CoA; PA(20:4(8Z,11Z,14Z,17Z)/24:1(15Z)); Phosphate; TG(20:4(8Z,11Z,14Z,17Z)/24:1(15Z)/24:1(15Z)); Water

Pathway: De Novo Triacylglycerol Biosynthesis TG(20:4(8Z,11Z,14Z,17Z)/24:1(15Z)/24:1(15Z)) (SMP0076930, PW077946)